SRR9274967.asm1 (Gibbons-Lab/2021_microbiome_course_data): Stickland Reaction
Organism: an organism or community that the file does not name
3 reactions and 2 genes.
The model file names no subsystems; reactions are grouped by the subsystem or pathway that their identifiers have in BiGG, VMH, KEGG or MetaCyc, so a group may be only a fragment of its pathway.

1. Branched-chain-amino-acid transaminase
   (S)-3-Methyl-2-oxopentanoate + L-Glutamate ⇌ 2-Oxoglutarate + L-Isoleucine  (cytosol)
   Genes: k141_56_83

2. D-alanine transaminase, EC 2.6.1.21
   2-Oxoglutarate + D-Alanine ⇌ D-Glutamate + Pyruvate  (cytosol)
   Genes: k141_34_10
   Rhea 15869, 15870; KEGG R01148; MetaNetX MNXR95696

3. SR5
   Glycine betaine + Phosphate + Reduced thioredoxin + H+ → Acetyl phosphate + H2O + Trimethylamine + Oxidized thioredoxin  (cytosol)

Genes: k141_34_10, k141_56_83